One subsystem of Model Exported from COBRA Toolbox (emilpaulitz/PCM), a genome-scale metabolic model of an organism or community that the file does not name: 16 reactions and 8 genes.

1. L-glutamate:ferredoxin oxidoreductase (transaminating), EC 1.4.7.1
   alpha-Ketoglutarate, 2-Oxoglutarate + Glutamine + 2 H+, proton + 2 Reduced ferredoxin + 0.30047 prot_G00620 → 2 Glutamate + 2 Oxidized ferredoxin  (chloroplast)
   Genes: ATTaz_0_2G40130
   KEGG R00021; MetaNetX MNXR100245

2. L-glutamate:NAD+ oxidoreductase (deaminating), EC 1.4.1.14, 1.4.1.2, 1.4.1.3
   H2O, water + Glutamate + NAD+ + 0.414779 prot_Q9LV03 → NADH + alpha-Ketoglutarate, 2-Oxoglutarate + H+, proton + Ammonia  (chloroplast)
   Genes: At5g53460
   Rhea 15133, 15134; KEGG R00243; MetaNetX MNXR144972
   Note: Imported from aragem model, gpr from Uniprot

3. L-glutamate:ferredoxin oxidoreductase (transaminating), EC 1.4.7.1
   alpha-Ketoglutarate, 2-Oxoglutarate + Glutamine + 2 H+, proton + 2 Reduced ferredoxin + 0.298901 prot_G01238 → 2 Glutamate + 2 Oxidized ferredoxin  (chloroplast)
   Genes: ATTaz_0_5G13060
   KEGG R00021; MetaNetX MNXR100245

4. L-glutamate:NADP+ oxidoreductase (deaminating), EC 1.4.1.13, 1.4.1.3, 1.4.1.4
   H2O, water + NADP+ + Glutamate + 0.446751 prot_standard → NADPH + alpha-Ketoglutarate, 2-Oxoglutarate + H+, proton + Ammonia  (chloroplast)
   Rhea 11612, 11613; KEGG R00248; MetaNetX MNXR100086
   Note: Imported from aragem model, gpr from Uniprot

5. L-glutamate:ferredoxin oxidoreductase (transaminating), EC 1.4.7.1
   alpha-Ketoglutarate, 2-Oxoglutarate + Glutamine + 2 H+, proton + 2 Reduced ferredoxin + 0.409521 prot_G01307 → 2 Glutamate + 2 Oxidized ferredoxin  (chloroplast)
   Genes: ATTaz_0_5G52130
   KEGG R00021; MetaNetX MNXR100245

6. L-glutamate:NAD+ oxidoreductase (transaminating), EC 1.4.1.14
   NADH + alpha-Ketoglutarate, 2-Oxoglutarate + Glutamine + H+, proton + 0.801492 prot_G01307 → 2 Glutamate + NAD+  (chloroplast)
   Genes: ATTaz_0_5G52130
   Rhea 13753, 13754; KEGG R00093; MetaNetX MNXR100289

7. L-glutamate:NADP+ oxidoreductase (transaminating), EC 1.4.1.13
   NADPH + alpha-Ketoglutarate, 2-Oxoglutarate + Glutamine + H+, proton + 1.33901 prot_G01307 → NADP+ + 2 Glutamate  (chloroplast)
   Genes: ATTaz_0_5G52130
   Rhea 15501, 15502; KEGG R00114; MetaNetX MNXR100291

8. L-glutamate:NAD+ oxidoreductase (deaminating) (reversible), EC 1.4.1.14, 1.4.1.2, 1.4.1.3
   NADH + alpha-Ketoglutarate, 2-Oxoglutarate + H+, proton + Ammonia + 0.168154 prot_Q9LV03 → H2O, water + Glutamate + NAD+  (chloroplast)
   Genes: At5g53460
   Rhea 15133, 15134; KEGG R00243; MetaNetX MNXR144972
   Note: Imported from aragem model, gpr from Uniprot

9. carbon-dioxide:ammonia ligase (ADP-forming,carbamate-phosphorylating), EC 6.3.4.16
   H2O, water + 2 Adenosine 5-triphosphate + CO2, carbon dioxide + Ammonia + 6.30003 prot_Q42601 → 2 Adenosine 5-diphosphate + Orthophosphate + 3 H+, proton + Carbamoyl phosphate  (chloroplast)
   Genes: At1g29900
   KEGG R00149; MetaNetX MNXR96884
   Note: Imported from aragem model, gpr from Uniprot

10. ATP:carbamate phosphotransferase (reversible), EC 6.3.5.5
   Adenosine 5-diphosphate + H+, proton + Carbamoyl phosphate + 3.20553 prot_G00019 → Adenosine 5-triphosphate + Carbamate  (chloroplast)
   Genes: ATTaz_0_1G36220
   Rhea 30755, 30756; KEGG R01395; MetaNetX MNXR106966

11. ATP:carbamate phosphotransferase, EC 6.3.5.5
   Adenosine 5-triphosphate + Carbamate + 3.20553 prot_G00019 → Adenosine 5-diphosphate + H+, proton + Carbamoyl phosphate  (chloroplast)
   Genes: ATTaz_0_1G36220
   Rhea 30755, 30756; KEGG R01395; MetaNetX MNXR106966

12. ATP:carbamate phosphotransferase (reversible), EC 6.3.5.5
   Adenosine 5-diphosphate + H+, proton + Carbamoyl phosphate + 1.25706 prot_G00924 → Adenosine 5-triphosphate + Carbamate  (chloroplast)
   Genes: ATTaz_0_3G36810
   Rhea 30755, 30756; KEGG R01395; MetaNetX MNXR106966

13. ATP:carbamate phosphotransferase, EC 6.3.5.5
   Adenosine 5-triphosphate + Carbamate + 1.25706 prot_G00924 → Adenosine 5-diphosphate + H+, proton + Carbamoyl phosphate  (chloroplast)
   Genes: ATTaz_0_3G36810
   Rhea 30755, 30756; KEGG R01395; MetaNetX MNXR106966

14. L-glutamate:NADP+ oxidoreductase (deaminating) (reversible), EC 1.4.1.13, 1.4.1.3, 1.4.1.4
   NADPH + alpha-Ketoglutarate, 2-Oxoglutarate + H+, proton + Ammonia + 0.446751 prot_standard → H2O, water + NADP+ + Glutamate  (chloroplast)
   Rhea 11612, 11613; KEGG R00248; MetaNetX MNXR100086
   Note: Imported from aragem model, gpr from Uniprot

15. carbonate hydro-lyase (carbon-dioxide-forming) (reversible), EC 4.2.1.1
   H2O, water + CO2, carbon dioxide + 2.70616 prot_G00737 → H+, proton + Bicarbonate  (chloroplast)
   Genes: ATTaz_0_3G10590
   Rhea 10748, 10749; KEGG R10092; MetaNetX MNXR100482

16. carbonate hydro-lyase (carbon-dioxide-forming), EC 4.2.1.1
   H+, proton + Bicarbonate + 27.0616 prot_G00737 → H2O, water + CO2, carbon dioxide  (chloroplast)
   Genes: ATTaz_0_3G10590
   Rhea 10748, 10749; KEGG R10092; MetaNetX MNXR100482

Subsystem: Nitrogen metabolism